Fatty acid elongation in Coprococcus sp. ART55/1
Subsystem of Path2Models BMID000000142433, a genome-scale metabolic model of Coprococcus sp. ART55/1. It holds 1 reaction and 1 gene.
The model assigns no subsystems; reactions are grouped by the KEGG pathway of their KEGG reaction, so a group may be only a fragment of its pathway. Arrows are two-way because the pipeline did not curate directions.

reaction | equation | compartment | EC | gene rule | PMID
Palmitoyl-CoA hydrolase | H2O + palmitoyl-CoA ⇌ H(+) + palmitate + CoA | intracellular | 3.1.2.2, 3.1.2.22 | CCU_16240 | -